De Novo Triacylglycerol Biosynthesis TG(i-21:0/a-17:0/10:0) (SMP0041143, PW042047)

Organism: Homo sapiens
Category: Metabolic

Description:
A triglyceride (TG, triacylglycerol, TAG, or triacylglyceride) is an ester derived from glycerol and three fatty acids. Triglycerides are the main constituents of body fat in humans and other animals, as well as vegetable fat. They are also present in the blood to enable the bidirectional transference of adipose fat and blood glucose from the liver, and are a major component of human skin oils. (Wikipedia) De novo biosynthesis of triglycerides is also known as the phosphatidic acid pathway, and it is mainly associated with the liver and adipose tissue. All membrane-localized enzymes are coloured dark green in the image. First, dihydroxyacetone phosphate (or glycerone phosphate) from glycolysis is used by the cytosolic enzyme glycerol-3-phosphate dehydrogenase [NAD(+)] to synthesize sn-glycerol 3-phosphate. Second, the mitochondrial outer membrane enzyme glycerol-3-phosphate acyltransferase esterifies an acyl-group to the sn-1 position of sn-glycerol 3-phosphate to form 1-acyl-sn-glycerol 3-phosphate (lysophosphatidic acid or LPA). The next three steps are localized to the endoplasmic reticulum membrane. The enzyme 1-acyl-sn-glycerol-3-phosphate acyltransferase converts LPA into phosphatidic acid (1,2-diacyl-sn-glycerol 3-phosphate) by esterifying an acyl-group to the sn-2 position of the glycerol backbone. Next, magnesium-dependent phosphatidate phosphatase catalyzes the conversion of phosphatidic acid into diacylglycerol. Last, the enzyme diacylglycerol O-acyltransferase synthesizes triacylglycerol from diacylglycerol and a fatty acyl-CoA.

Steps:
1. NADH + Dihydroxyacetone phosphate + Hydrogen Ion => NAD + Glycerol 3-phosphate; enzyme: Glycerol-3-phosphate dehydrogenase [NAD(+)], cytoplasmic (GPD1)
2. Isoheneicosanoyl-CoA + Glycerol 3-phosphate => Coenzyme A + LPA(i-21:0/0:0); enzyme: Glycerol-3-phosphate acyltransferase 1, mitochondrial (GPAM)
3. Anteisoheptadecanoyl-CoA + LPA(i-21:0/0:0) => Coenzyme A + PA(i-21:0/a-17:0); enzyme: 1-acyl-sn-glycerol-3-phosphate acyltransferase alpha (AGPAT1)
4. Water + PA(i-21:0/a-17:0) => DG(i-21:0/a-17:0/0:0) + Phosphate; enzyme: Phosphatidate phosphatase LPIN1 (LPIN1)
5. DG(i-21:0/a-17:0/0:0) + Decanoyl-CoA => Coenzyme A + TG(i-21:0/a-17:0/10:0); enzyme: Diacylglycerol O-acyltransferase 1 (DGAT1)

Linked pathways:
Glycolysis via Dihydroxyacetone phosphate

Proteins:
Glycerol-3-phosphate acyltransferase 1, mitochondrial (GPAM, Q9HCL2); Glycerol-3-phosphate dehydrogenase [NAD(+)], cytoplasmic (GPD1, P21695); 1-acyl-sn-glycerol-3-phosphate acyltransferase alpha (AGPAT1, Q99943); Diacylglycerol O-acyltransferase 1 (DGAT1, O75907); Phosphatidate phosphatase LPIN1 (LPIN1, Q14693)

Metabolites:
Anteisoheptadecanoyl-CoA; Coenzyme A; DG(i-21:0/a-17:0/0:0); Decanoyl-CoA; Dihydroxyacetone phosphate; Glycerol 3-phosphate; Hydrogen Ion; Isoheneicosanoyl-CoA; LPA(i-21:0/0:0); NAD; NADH; PA(i-21:0/a-17:0); Phosphate; TG(i-21:0/a-17:0/10:0); Water

References:
PMID 18238778, PMID 21873652, PMID 16214399, PMID 8944226, PMID 24549054, PMID 7772607, PMID 14702039, PMID 17974005